One subsystem of KBase model GCF_000020945.1, a genome-scale metabolic model of Coprothermobacter proteolyticus DSM 5265: 7 reactions and 7 genes.
The model file names no subsystems; reactions are grouped by the subsystem or pathway that their identifiers have in BiGG, VMH, KEGG or MetaCyc, so a group may be only a fragment of its pathway.

1. (S)-Malate:NADP+ oxidoreductase(oxaloacetate-decarboxylating), EC 1.1.1.40
   NADP + L-Malate → NADPH + CO2 + Pyruvate  (cytosol)
   Genes: COPRO5265_RS02680

2. ATP:pyruvate,phosphate phosphotransferase, EC 2.7.9.1
   ATP + Phosphate + Pyruvate ⇌ PPi + AMP + Phosphoenolpyruvate + 2 H+  (cytosol)
   Genes: COPRO5265_RS02285

3. phosphate:oxaloacetate carboxy-lyase (adding phosphate;phosphoenolpyruvate-forming), EC 4.1.1.31
   H2O + CO2 + Phosphoenolpyruvate → Phosphate + Oxaloacetate + H+  (cytosol)

4. oxaloacetate carboxy-lyase (pyruvate-forming), EC 1.1.1.38, 1.1.1.40, 4.1.1.112
   Oxaloacetate + H+ → CO2 + Pyruvate  (cytosol)
   Genes: COPRO5265_RS04290 and COPRO5265_RS02685

5. Acetyl-CoA:formate C-acetyltransferase, EC 2.3.1.54
   Acetyl-CoA + Formate ⇌ CoA + Pyruvate  (cytosol)
   Genes: COPRO5265_RS07140 or COPRO5265_RS07145

6. Pyruvate Oxidase (2)
   H2O + 1.5 O2 + Phosphate + Pyruvate + H+ → CO2 + 2 H2O2 + Acetylphosphate  (cytosol)

7. Acetyl phosphate phosphohydrolase, EC 3.6.1.7
   H2O + Acetylphosphate → Phosphate + Acetate + H+  (cytosol)
   Genes: COPRO5265_RS05860

Subsystem: Pyruvate metabolism